One subsystem of Gut microbiome atlas model msp_0477, a genome-scale metabolic model of Firmicutes bacterium CAG:83 (metagenomic species pangenome msp_0477): 3 reactions.
The model file names no subsystems; reactions are grouped by the subsystem or pathway that their identifiers have in BiGG, VMH, KEGG or MetaCyc, so a group may be only a fragment of its pathway.

1. D-Fructose-6-phosphate D-erythrose-4-phosphate-lyase, EC 4.1.2.9, 4.1.2.22
   Phosphate + H+ + D-fructose-6-phosphate => H2O + Acetylphosphate + D-Erythrose4-phosphate  (cytosol)

2. D-Fructose 6-phosphate:D-glyceraldehyde-3-phosphate glycolaldehyde, EC 2.2.1.1
   D-fructose-6-phosphate + Glyceraldehyde3-phosphate <=> D-Xylulose5-phosphate + D-Erythrose4-phosphate  (cytosol)

3. Sedoheptulose 1,7-bisphosphate D-glyceraldehyde-3-phosphate-lyase, EC 4.1.2.13
   Sedoheptulose 1,7-bisphosphate <=> Glycerone-phosphate + D-Erythrose4-phosphate  (cytosol)

Subsystem: Carbon fixation in photosynthetic organisms